One subsystem of HOT1A3_5OrMore_gapfill_model_SEED_model (wosnat/HOT1A3-model), a genome-scale metabolic model of an organism or community that the file does not name: 10 reactions and 4 genes.
The model file names no subsystems; reactions are grouped by the subsystem or pathway that their identifiers have in BiGG, VMH, KEGG or MetaCyc, so a group may be only a fragment of its pathway.

1. butanoyl CoA acetyl CoA C butanoyltransferase, EC 2.3.1.16, 2.3.1.9
   Acetyl-CoA + Butyryl-CoA ⇌ CoA + 3-Oxohexanoyl-CoA  (cytosol_0)
   Genes: ACZ81_RS08655 or ACZ81_RS06155 or ACZ81_RS02645 or ACZ81_RS08280

2. Hexanoyl-CoA:acetyl-CoA C-acyltransferase, EC 2.3.1.16
   Acetyl-CoA + Hexanoyl-CoA ⇌ CoA + 3-Oxooctanoyl-CoA  (cytosol_0)
   Genes: ACZ81_RS06155 or ACZ81_RS02645

3. Octanoyl-CoA:acetyl-CoA C-acyltransferase, EC 2.3.1.16
   Acetyl-CoA + Octanoyl-CoA ⇌ CoA + 3-Oxodecanoyl-CoA  (cytosol_0)
   Genes: ACZ81_RS02645 or ACZ81_RS06155

4. myristoyl-CoA:acetylCoA C-myristoyltransferase, EC 2.3.1.155, 2.3.1.16
   Acetyl-CoA + Myristoyl-CoA ⇌ CoA + 3-Oxopalmitoyl-CoA  (cytosol_0)
   Genes: ACZ81_RS02645

5. Decanoyl-CoA:acetyl-CoA C-acyltransferase, EC 2.3.1.16
   Acetyl-CoA + Decanoyl-CoA ⇌ CoA + 3-Oxododecanoyl-CoA  (cytosol_0)
   Genes: ACZ81_RS06155 or ACZ81_RS02645

6. Lauroyl-CoA:acetyl-CoA C-acyltransferase, EC 2.3.1.16
   Acetyl-CoA + Lauroyl-CoA ⇌ CoA + 3-Oxotetradecanoyl-CoA  (cytosol_0)
   Genes: ACZ81_RS02645

7. (S)-3-Hydroxytetradecanoyl-CoA hydro-lyase, EC 4.2.1.17, 4.2.1.74
   (2E)-Tetradecenoyl-CoA + H2O → (S)-3-Hydroxytetradecanoyl-CoA  (cytosol_0)
   Genes: unknown gene

8. (S)-3-Hydroxytetradecanoyl-CoA:NAD+ oxidoreductase, EC 1.1.1.211, 1.1.1.35
   NAD + (S)-3-Hydroxytetradecanoyl-CoA → 3-Oxotetradecanoyl-CoA + NADH + H+  (cytosol_0)
   Genes: unknown gene

9. (S)-3-Hydroxyhexadecanoyl-CoA hydro-lyase, EC 4.2.1.17, 4.2.1.74
   (2E)-Hexadecenoyl-CoA + H2O → (S)-3-Hydroxyhexadecanoyl-CoA  (cytosol_0)
   Genes: unknown gene

10. (S)-3-Hydroxyhexadecanoyl-CoA:NAD+ oxidoreductase, EC 1.1.1.211, 1.1.1.35
   (S)-3-Hydroxyhexadecanoyl-CoA + NAD → 3-Oxopalmitoyl-CoA + H+ + NADH  (cytosol_0)
   Genes: unknown gene

Genes: ACZ81_RS08655, ACZ81_RS06155, ACZ81_RS02645, ACZ81_RS08280

Subsystem: Fatty acid elongation